2702.93 (emmamglass/bacterialvaginosis_interactions): Folate biosynthesis
Organism: Gardnerella vaginalis
10 reactions and 6 genes.
The model file names no subsystems; reactions are grouped by the subsystem or pathway that their identifiers have in BiGG, VMH, KEGG or MetaCyc, so a group may be only a fragment of its pathway.
Gene identifiers with a prefix, such as bka:AH68_02315, appear to be sequence matches in KEGG and can belong to other species.

- GTP + H2O => Formamidopyrimidine nucleoside triphosphate + H+ in the cytosol. Gtp 8,9-Hydrolase (EC 3.5.4.16), encoded by bka:AH68_02315 or fva:FV113G1_34140.
- H2O + Formamidopyrimidine nucleoside triphosphate <=> Formate + 2,5-Diaminopyrimidine nucleoside triphosphate + H+ in the cytosol. Formamidopyrimidine Nucleoside Triphosphate Amidohydrolase (EC 3.5.4.16), encoded by bka:AH68_02315 or fva:FV113G1_34140.
- 2,5-Diaminopyrimidine nucleoside triphosphate <=> 2,5-Diamino-6-(5'-triphosphoryl-3',4'-trihydroxy-2'-oxopentyl)- amino-4-oxopyrimidine in the cytosol. 2,5-Diaminopyrimidine Nucleoside Triphosphate Mutase (EC 3.5.4.16), encoded by bka:AH68_02315 or fva:FV113G1_34140.
- 2,5-Diamino-6-(5'-triphosphoryl-3',4'-trihydroxy-2'-oxopentyl)- amino-4-oxopyrimidine => 7,8-Dihydroneopterin 3'-triphosphate + H2O in the cytosol. 2-Amino-4-Hydroxy-6-(Erythro-1,2,3-Trihydroxypropyl) Dihydropteridine Triphosphate Hydrolase (EC 3.5.4.16), encoded by bka:AH68_02315 or fva:FV113G1_34140.
- Dihydroneopterin <=> Glycolaldehyde + 6-hydroxymethyl dihydropterin in the cytosol. Dihydroneopterin Aldolase (EC 4.1.2.25), encoded by sij:SCIP_0423.
- 6-hydroxymethyl dihydropterin + ATP <=> 2-Amino-4-hydroxy-6-hydroxymethyl-7-8-dihydropteridinediphosphate + AMP + 2 H+ in the cytosol. 2-amino-4-hydroxy-6-hydroxymethyldihydropteridine diphosphokinase (EC 2.7.6.3), encoded by sij:SCIP_0423.
- ABEE + 2-Amino-4-hydroxy-6-hydroxymethyl-7-8-dihydropteridinediphosphate => PPi + Dihydropteroate in the cytosol. (2-amino-4-hydroxy-7,8-dihydropteridin-6-yl)methyl-diphosphate:4-aminobenzoate 2-amino-4-hydroxydihydropteridine-6-methenyltransferase (EC 2.5.1.15), encoded by badl:BADO_0416.
- Dihydropteroate + ATP + L-Glutamate => ADP + Phosphate + H+ + Dihydrofolate in the cytosol. 7,8-dihydrofolate synthetase (EC 6.3.2.12, 6.3.2.17), encoded by pdo:PSDT_0643.
- ABEE + 6-hydroxymethyl dihydropterin <=> H2O + Dihydropteroate in the cytosol. 2-Amino-4-hydroxy-6-hydroxymethyl-7,8-dihydropteridine:4- (EC 2.5.1.15), encoded by badl:BADO_0416.
- L-Glutamine + Chorismate <=> ADC + L-Glutamate in the cytosol. Aminodeoxychorismate Synthase (EC 2.6.1.85), encoded by rha:RHA1_ro06665.

Genes: bka:AH68_02315, fva:FV113G1_34140, sij:SCIP_0423, pdo:PSDT_0643, badl:BADO_0416, rha:RHA1_ro06665